GCA_025147325.1 (dienerlab/2026_strain_course): pentose phosphate pathway (oxidative branch) I
Organism: an organism or community that the file does not name
5 reactions and 2 genes.

reaction | equation | compartment | EC | gene rule | PMID
rxn00604_c0: D-glucose-6-phosphate:NADP+ 1-oxidoreductase | NADP + D-glucose-6-phosphate <=> H+ + NADPH + 6-phospho-D-glucono-1-5-lactone | cytosol | 1.1.1.49 | CP102262_1_1831 | -
rxn01975_c0: beta-D-Glucose-6-phosphate:NADP+ 1-oxoreductase | NADP + beta-D-Glucose 6-phosphate <=> H+ + NADPH + 6-phospho-D-glucono-1-5-lactone | cytosol | 1.1.1.49 | CP102262_1_1831 | -
rxn15072_c0: D-glucose-6-phosphate:NADP+ 1-oxidoreductase | NADP + 6-O-phosphonato-alpha-D-glucopyranose <=> H+ + NADPH + 6-phospho-D-glucono-1-5-lactone | cytosol | 1.1.1.49 | CP102262_1_1831 | -
rxn01115_c0: 6-Phospho-D-gluconate:NADP+ 2-oxidoreductase (decarboxylating) | NADP + 6-Phospho-D-gluconate => CO2 + NADPH + D-Ribulose5-phosphate | cytosol | 1.1.1.44 | CP102262_1_1830 | -
rxn11040_c0: rxn11040 | NAD + 6-Phospho-D-gluconate => CO2 + NADH + D-Ribulose5-phosphate | cytosol | 1.1.1.44 | CP102262_1_1830 | -